synechocystis (wbryant/incognito): Glycolysis/Gluconeogenesis
Organism: Synechocystis sp. PCC 6803
28 reactions and 25 genes.

1. phosphofructokinase (s7p) (PFK_3), EC 2.7.1.11
   ATP + Sedoheptulose 7-phosphate -> ADP + H+ + Sedoheptulose 1,7-bisphosphate  (cytosol)
   Genes: sll1196

2. Sedoheptulose 1,7-bisphosphate D-glyceraldehyde-3-phosphate-lyase (FBA3), EC 4.1.2, 4.1.2.13
   Sedoheptulose 1,7-bisphosphate <-> D-Erythrose 4-phosphate + Dihydroxyacetone phosphate  (cytosol)
   Genes: (slr0943) or (sll0018)

3. triose-phosphate isomerase (TPI), EC 5.3.1.1
   Dihydroxyacetone phosphate <-> Glyceraldehyde 3-phosphate  (cytosol)
   Genes: slr0783

4. fructose-bisphosphate aldolase (FBA), EC 4.1.2.13
   D-Fructose 1,6-bisphosphate <-> Glyceraldehyde 3-phosphate + Dihydroxyacetone phosphate  (cytosol)
   Genes: (slr0943) or (sll0018)

5. glyceraldehyde-3-phosphate dehydrogenase (GAPDi), EC 1.2.1.12
   NAD+ + Phosphate + Glyceraldehyde 3-phosphate -> H+ + NADH + 3-Phospho-D-glyceroyl phosphate  (cytosol)
   Genes: slr0884

6. phosphoglycerate kinase (PGK), EC 2.7.2.3
   ATP + 3-Phospho-D-glycerate <-> ADP + 3-Phospho-D-glyceroyl phosphate  (cytosol)
   Genes: slr0394

7. Diphosphoglyceromutase (DPGM), EC 5.4.2.4
   3-Phospho-D-glyceroyl phosphate <-> H+ + 2,3-Disphospho-D-glycerate  (cytosol)
   Genes: slr1945

8. Glucokinase (GLUK_syn), EC 2.7.1.1
   ATP + D-Glucose -> ADP + H+ + D-Glucose 6-phosphate  (cytosol)
   Genes: sll0593

9. Glucose-6-phosphate isomerase (2) (PGI2), EC 5.3.1.9
   D-Glucose 6-phosphate <-> D-Fructose 6-phosphate  (cytosol)
   Genes: slr1349

10. Glucose-6-phosphate isomerase (PGI), EC 5.3.1.9
   D-Glucose 6-phosphate <-> D-Fructose 6-phosphate  (cytosol)
   Genes: slr1349

11. Phosphofructokinase (PFK), EC 2.7.1.11
   ATP + D-Fructose 6-phosphate -> ADP + H+ + D-Fructose 1,6-bisphosphate  (cytosol)
   Genes: (sll0745) or (sll1196)

12. fructose-bisphosphatase (FBP), EC 3.1.3.11
   H2O + D-Fructose 1,6-bisphosphate -> Phosphate + D-Fructose 6-phosphate  (cytosol)
   Genes: slr0952 or slr2094

13. enolase (ENO), EC 4.2.1.11
   D-Glycerate 2-phosphate <-> H2O + Phosphoenolpyruvate  (cytosol)
   Genes: slr0752

14. pyruvate kinase(5) (PYK5), EC 2.7.1.40
   H+ + Phosphoenolpyruvate + IDP -> Pyruvate + ITP  (cytosol)
   Genes: sll0587 or sll1275

15. pyruvate dehydrogenase (lipoamide) (PDHa), EC 1.2.4.1
   H+ + Pyruvate + Lipoamide -> CO2 + S-Acetyldihydrolipoamide  (cytosol)
   Genes: sll1721

16. pyruvate dehydrogenase (dihydrolipoamide) reversible (PDHbr), EC 2.3.1.12
   CoA + S-Acetyldihydrolipoamide <-> Acetyl-CoA + Dihydrolipoamide  (cytosol)
   Genes: sll1841

17. Pyruvate dehydrogenase (dihydrolipoamide dehydrogenase) reversible (PDHcr), EC 1.8.1.4
   NAD+ + Dihydrolipoamide <-> H+ + NADH + Lipoamide  (cytosol)
   Genes: slr1096

18. pyruvate kinase(4) (PYK4), EC 2.7.1.40
   H+ + CDP + Phosphoenolpyruvate -> Pyruvate + CTP  (cytosol)
   Genes: sll0587 or sll1275

19. pyruvate kinase(3) (PYK3), EC 2.7.1.40
   H+ + GDP + Phosphoenolpyruvate -> GTP + Pyruvate  (cytosol)
   Genes: sll0587 or sll1275

20. pyruvate kinase(2) (PYK2), EC 2.7.1.40
   H+ + Phosphoenolpyruvate + UDP -> Pyruvate + UTP  (cytosol)
   Genes: sll0587 or sll1275

21. pyruvate kinase (PYK), EC 2.7.1.40
   ADP + H+ + Phosphoenolpyruvate -> ATP + Pyruvate  (cytosol)
   Genes: sll0587 or sll1275

22. phosphoglycerate mutase (PGM), EC 5.4.2.1
   D-Glycerate 2-phosphate <-> 3-Phospho-D-glycerate  (cytosol)
   Genes: (slr1124) or (slr1945) or (slr0395)

23. hexokinase (D-glucose_ATP) (HEX1), EC 2.7.1.1
   ATP + D-Glucose -> ADP + D-Glucose 6-phosphate + H+  (cytosol)
   Genes: sll0593

24. phosphoglucomutase (PGMT), EC 5.4.2.2
   D-Glucose 1-phosphate <-> D-Glucose 6-phosphate  (cytosol)
   Genes: sll0726 or sll1758

25. alcohol dehydrogenase (ethanol, NADP) (ALCD2y), EC 1.1.1.2
   NADP+ + Ethanol <-> H+ + NADPH + Acetaldehyde  (cytosol)
   Genes: slr0942

26. aldehyde dehydrogenase (acetaldehyde, NAD) (ALDD2xr), EC 1.2.1.3
   NAD+ + H2O + Acetaldehyde <-> 2 H+ + NADH + Acetate  (cytosol)
   Genes: slr0091

27. acetyl-CoA synthetase (ACS), EC 6.2.1.1
   ATP + CoA + Acetate -> Diphosphate + Acetyl-CoA + AMP  (cytosol)
   Genes: sll0542

28. Phosphofructokinase (2) (PFK_2), EC 2.7.1.11
   ATP + D-Tagatose 6-phosphate -> ADP + H+ + D-Tagatose 1,6-biphosphate  (cytosol)
   Genes: sll1196